Reactions with no subsystem in Porphyromonas gingivalis (strain ATCC 33277 / DSM 20709 / JCM 12257) (part 1 of 4)
Subsystem of Path2Models BMID000000141833, a genome-scale metabolic model of Porphyromonas gingivalis (strain ATCC 33277 / DSM 20709 / JCM 12257). It holds 561 reactions and 312 genes.

1. MNXR64086_i, EC 1.1.1.100
   H(+) + a cis-delta17-3-oxo-C36:1-[acp] + NADPH <-> a cis-delta17-3-hydroxyC36:1-[acp] + NADP(+)  (intracellular)
   Genes: MetaCyc_GC9J_1413_MONOMER

2. MNXR62733_i, EC 1.1.1.100
   H(+) + NADPH + 3-oxo-eicosatrienoyl-CoA <-> NADP(+) + 3-hydroxy-eicosatrienoyl-CoA  (intracellular)
   Genes: MetaCyc_GC9J_1413_MONOMER

3. MNXR23861_i, EC 1.1.1.100
   H(+) + NADPH + an acetoacetyl-[acp] <-> NADP(+) + a (R)-3-hydroxybutanoyl-[acp]  (intracellular)
   Genes: MetaCyc_GC9J_1413_MONOMER

4. MNXR20006_i, EC 4.2.1.59
   H2O + a crotonyl-[acp] <-> a (R)-3-hydroxybutanoyl-[acp]  (intracellular)

5. MNXR64075_i, EC 1.1.1.100
   H(+) + a cis,cis-delta11,23-3-oxo-C42:2-[acp] + NADPH <-> a cis,cis-delta11,23-3-hydroxyC42:2-[acp] + NADP(+)  (intracellular)
   Genes: MetaCyc_GC9J_1413_MONOMER

6. MNXR23874_i, EC 1.1.1.100
   H(+) + NADPH + a 3-oxo-dodecanoyl-[acp] <-> a (R)-3-hydroxydodecanoyl-[acp] + NADP(+)  (intracellular)
   Genes: MetaCyc_GC9J_1413_MONOMER

7. MNXR23875_i, EC 4.2.1.59
   H2O + a trans dodec-2-enoyl-[acp] <-> a (R)-3-hydroxydodecanoyl-[acp]  (intracellular)

8. MNXR20967_i, EC 1.3.1.10
   H(+) + a trans-Δ3-cis-Δ7-tetradecenoyl-[acp] + NADPH <-> a cis-Δ7-tetradecenoyl-[acp] + NADP(+)  (intracellular)

9. MNXR37316_i, EC 2.3.1.41
   a 3-oxo-cis-Δ9-hexadecenoyl-[acp] + CO(2) + holo-[acyl-carrier protein] <-> a cis-Δ7-tetradecenoyl-[acp] + a malonyl-[acp]  (intracellular)

10. MNXR37881_i, EC 2.3.1.41
   CO(2) + a 3-oxo-octanoyl-[acp] + holo-[acyl-carrier protein] <-> a malonyl-[acp] + a hexanoyl-[acp]  (intracellular)

11. MNXR37880_i, EC 2.3.1.41
   CO(2) + a 3-oxo-hexanoyl-[acp] + holo-[acyl-carrier protein] <-> a butyryl-[acp] + a malonyl-[acp]  (intracellular)

12. MNXR23948_i, EC 1.3.1.9
   H(+) + NADH(2-) + a crotonyl-[acp] <-> a butyryl-[acp] + NAD(+)  (intracellular)

13. pyruvate:NAD+ 2-oxidoreductase (CoA-acetylating) (MNXR4132_i), EC 1.2.1.-, 1.2.1.51, 1.2.4.1, 1.8.1.4, 2.3.1.12
   CoA + pyruvate + NAD(+) <-> NADH(2-) + CO(2) + acetyl-CoA(4-)  (intracellular)
   Genes: lpdA [PGN_0826] or MetaCyc_GC9J_854_MONOMER

14. MNXR61853_i, EC 2.3.1.169
   CoA + a [methyl-Co(III) corrinoid Fe-S protein] + carbon monoxide <-> acetyl-CoA(4-) + a [Co(I) corrinoid Fe-S protein]  (intracellular)
   Genes: MetaCyc_GC9J_1151_MONOMER

15. MNXR61995_i, EC 2.3.1.16
   CoA + 3-oxo-fatty acyl-CoA(4-) <-> acetyl-CoA(4-) + a 2,3,4-saturated fatty acyl CoA  (intracellular)

16. MNXR61857_i, EC 1.3.8.-
   an oxidized electron-transfer flavoprotein + a 2,3,4-saturated fatty acyl CoA <-> a reduced electron-transfer flavoprotein + a trans-2-enoyl-CoA  (intracellular)
   Genes: MetaCyc_GC9J_825_MONOMER or MetaCyc_GC9J_1206_MONOMER

17. MNXR63112_i, EC 1.3.8.7
   an oxidized electron-transfer flavoprotein + decanoyl-CoA <-> a reduced electron-transfer flavoprotein + trans-dec-2-enoyl-CoA  (intracellular)
   Genes: MetaCyc_GC9J_825_MONOMER or MetaCyc_GC9J_1206_MONOMER

18. MNXR62459_i, EC 1.3.8.7
   an oxidized electron-transfer flavoprotein + a medium-chain 2,3,4-saturated fatty acyl CoA <-> a reduced electron-transfer flavoprotein + a medium-chain trans-2,3-dehydroacyl-CoA  (intracellular)
   Genes: MetaCyc_GC9J_825_MONOMER or MetaCyc_GC9J_1206_MONOMER

19. MNXR20180_i, EC 1.3.8.1
   crotonoyl-CoA(4-) + a reduced electron-transfer flavoprotein <-> an oxidized electron-transfer flavoprotein + butanoyl-CoA  (intracellular)

20. MNXR36760_i, EC 1.3.8.5
   an oxidized electron-transfer flavoprotein + 2-methylbutanoyl-CoA <-> a reduced electron-transfer flavoprotein + 2-methylbut-2-enoyl-CoA  (intracellular)

21. MNXR64201_i, EC 4.2.1.17
   H2O + 2-methylbut-2-enoyl-CoA <-> 2-methyl-3-hydroxybutyryl-CoA  (intracellular)
   Genes: MetaCyc_GC9J_1209_MONOMER

22. MNXR61443_i, EC 1.1.1.178
   H(+) + NADH(2-) + 2-methylacetoacetyl-CoA(4-) <-> 2-methyl-3-hydroxybutyryl-CoA + NAD(+)  (intracellular)
   Genes: MetaCyc_GC9J_1413_MONOMER

23. 2-Oxoglutarate dehydrogenase complex (MNXR595_i), EC 1.2.1.52, 1.2.4.2, 1.8.1.4, 2.3.1.61
   CoA + 2-oxoglutarate + NAD(+) <-> NADH(2-) + CO(2) + succinyl-CoA(5-)  (intracellular)
   Genes: lpdA [PGN_0826] or PGN_RS07300 [PGN_1529] or PGN_RS07305 [PGN_1530] or PGN_RS08325 [PGN_1752] or PGN_RS08330 [PGN_1753] or PGN_RS08340 [PGN_1755] or PGN_RS08345 [PGN_1756]

24. 2-oxoglutarate:[dihydrolipoyllysine-residue succinyltransferase]-lipoyllysine 2-oxidoreductase (decarboxylating, acceptor-succinylating) (MNXR48458_i), EC 1.2.4.2
   2 H(+) + 2-oxoglutarate + Enzyme N6-(lipoyl)lysine <-> CO(2) + [Dihydrolipoyllysine-residue succinyltransferase] S-succinyldihydrolipoyllysine  (intracellular)
   Genes: lpdA [PGN_0826] or PGN_RS07300 [PGN_1529] or PGN_RS07305 [PGN_1530] or PGN_RS08325 [PGN_1752] or PGN_RS08330 [PGN_1753] or PGN_RS08340 [PGN_1755] or PGN_RS08345 [PGN_1756]

25. MNXR62031_i, EC 4.1.1.41
   H(+) + (S)-methylmalonyl-CoA <-> CO(2) + propanoyl-CoA  (intracellular)
   Genes: MetaCyc_GC9J_520_MONOMER or MetaCyc_GC9J_524_MONOMER

26. MNXR63862_i, EC 4.1.1.41
   H(+) + (R)-methylmalonyl-CoA <-> CO(2) + propanoyl-CoA  (intracellular)
   Genes: MetaCyc_GC9J_520_MONOMER or MetaCyc_GC9J_524_MONOMER

27. MNXR62675_i, EC 1.2.1.-
   H(+) + NADH(2-) + propanoyl-CoA <-> CoA + NAD(+) + propanal  (intracellular)

28. MNXR23949_i, EC 1.3.1.9
   H(+) + NADH(2-) + a trans hex-2-enoyl-[acp] <-> a hexanoyl-[acp] + NAD(+)  (intracellular)

29. 4-(phosphonooxy)threonine:NAD oxidoreductase (MNXR16307_i), EC 1.1.1.262
   NADH(2-) + 3-ammonio-2-oxopropyl phosphate(1-) + CO(2) <-> 4-(phosphonooxy)-L-threonine + NAD(+)  (intracellular)
   Genes: MetaCyc_GC9J_2115_MONOMER

30. MNXR20330_i, EC 1.3.1.9
   H(+) + NADH(2-) + a trans-2-enoyl-[acyl-carrier protein] <-> a 2,3,4-saturated fatty acyl-[acp] + NAD(+)  (intracellular)

31. MNXR20331_i, EC 1.3.1.10
   H(+) + a trans-2-enoyl-[acyl-carrier protein] + NADPH <-> NADP(+) + a 2,3,4-saturated fatty acyl-[acp]  (intracellular)

32. MNXR36837_i, EC 2.3.1.41
   CO(2) + a 3-oxoacyl-[acp] + holo-[acyl-carrier protein] <-> a 2,3,4-saturated fatty acyl-[acp] + a malonyl-[acp]  (intracellular)
   Genes: MetaCyc_GC9J_196_MONOMER

33. MNXR37315_i, EC 2.3.1.41
   a 3-oxo-cis-Δ7-tetradecenoyl-[acp] + CO(2) + holo-[acyl-carrier protein] <-> a cis-Δ5-dodecenoyl-[acp] + a malonyl-[acp]  (intracellular)

34. MNXR24132_i, EC 1.3.1.10
   H(+) + a trans-Δ3-cis-Δ5-dodecenoyl-[acp] + NADPH <-> a cis-Δ5-dodecenoyl-[acp] + NADP(+)  (intracellular)

35. MNXR64058_i, EC 1.1.1.100
   H(+) + a cis,cis-delta5,17-3-oxo-C36:2-[acp] + NADPH <-> a cis,cis-delta5,17-3-hydroxyC36:2[acp] + NADP(+)  (intracellular)
   Genes: MetaCyc_GC9J_1413_MONOMER

36. MNXR20971_i, EC 1.3.1.10
   H(+) + a trans-Δ3-cis-Δ9-hexadecenoyl-[acp] + NADPH <-> NADP(+) + a palmitoleoyl-[acp]  (intracellular)

37. MNXR37888_i, EC 3.1.2.14
   H2O + a palmitoleoyl-[acp] <-> H(+) + holo-[acyl-carrier protein] + palmitoleate  (intracellular)

38. RXN3O-1803
   a palmitoyl-[acp] + a malonyl-[acp] <-> a 3-oxo-stearoyl-[acp] + CO(2) + holo-[acyl-carrier protein]  (intracellular)

39. MNXR23932_i, EC 1.1.1.100
   H(+) + a 3-oxo-stearoyl-[acp] + NADPH <-> a (R)-3-hydroxystearoyl-[acp] + NADP(+)  (intracellular)
   Genes: MetaCyc_GC9J_1413_MONOMER

40. MNXR64025_i, EC 1.1.1.100
   H(+) + a cis,cis-delta17,35-3-oxo-C54:2-[acp] + NADPH <-> a cis,cis-delta17,35-3-hydroxyC54:2-[acp] + NADP(+)  (intracellular)
   Genes: MetaCyc_GC9J_1413_MONOMER

41. MNXR23871_i, EC 1.1.1.100
   H(+) + NADPH + a 3-oxo-decanoyl-[acp] <-> NADP(+) + an (R)-3-hydroxydecanoyl-[acp]  (intracellular)
   Genes: MetaCyc_GC9J_1413_MONOMER

42. MNXR20342_i, EC 4.2.1.59
   H2O + a trans-Δ2-decenoyl-[acp] <-> an (R)-3-hydroxydecanoyl-[acp]  (intracellular)

43. MNXR64037_i, EC 1.1.1.100
   H(+) + a cis,cis-delta9,21-3-oxo-C40:2-[acp] + NADPH <-> a cis,cis-delta9,21-3-hydroxyC40:2-[acp] + NADP(+)  (intracellular)
   Genes: MetaCyc_GC9J_1413_MONOMER

44. MNXR23868_i, EC 1.1.1.100
   H(+) + NADPH + a 3-oxo-octanoyl-[acp] <-> a (R)-3-hydroxyoctanoyl-[acp] + NADP(+)  (intracellular)
   Genes: MetaCyc_GC9J_1413_MONOMER

45. MNXR20007_i, EC 4.2.1.59
   H2O + a trans oct-2-enoyl-[acp] <-> a (R)-3-hydroxyoctanoyl-[acp]  (intracellular)

46. MNXR24442_i, EC 1.1.1.100
   NADPH + a 3-oxo-behenoyl-[acp] <-> NADP(+) + a (R)-3-hydroxybehenoyl-[acp]  (intracellular)
   Genes: MetaCyc_GC9J_1413_MONOMER

47. MNXR23894_i
   H(+) + a cis-vaccen-2-enoyl-[acp] + NADPH <-> a cis-vaccenoyl-[acp] + NADP(+)  (intracellular)

48. MNXR37890_i, EC 3.1.2.14
   H(+) + cis-vaccenate + holo-[acyl-carrier protein] <-> a cis-vaccenoyl-[acp] + H2O  (intracellular)

49. MNXR64011_i, EC 1.1.1.100
   H(+) + a cis,cis-delta13,31-3-oxo-C50:2-[acp] + NADPH <-> a cis,cis-delta13,31-3-hydroxy C50:2-[acp] + NADP(+)  (intracellular)
   Genes: MetaCyc_GC9J_1413_MONOMER

50. MNXR24130_i, EC 1.1.1.100
   H(+) + a 3-oxo-cis-Δ5-dodecenoyl-[acp] + NADPH <-> a 3R-hydroxy cis Δ5-dodecenoyl-[acp] + NADP(+)  (intracellular)
   Genes: MetaCyc_GC9J_1413_MONOMER

51. MNXR24131_i, EC 4.2.1.59
   a trans-Δ3-cis-Δ5-dodecenoyl-[acp] + H2O <-> a 3R-hydroxy cis Δ5-dodecenoyl-[acp]  (intracellular)

52. MNXR23878_i, EC 1.1.1.100
   H(+) + NADPH + a 3-oxo-myristoyl-[acp] <-> NADP(+) + an (3R)-3-hydroxymyristoyl-[acp]  (intracellular)
   Genes: MetaCyc_GC9J_1413_MONOMER

53. MNXR38093_i, EC 2.3.1.191
   H(+) + UDP-2,3-bis(3-hydroxytetradecanoyl)-D-glucosamine(2-) + holo-[acyl-carrier protein] <-> UDP-3-O-[(3R)-3-hydroxytetradecanoyl]-D-glucosamine(1-) + an (3R)-3-hydroxymyristoyl-[acp]  (intracellular)
   Genes: MetaCyc_GC9J_2075_MONOMER

54. MNXR23879_i, EC 4.2.1.59
   H2O + a trans tetradec-2-enoyl-[acp] <-> an (3R)-3-hydroxymyristoyl-[acp]  (intracellular)
   Genes: MetaCyc_GC9J_2074_MONOMER

55. MNXR38095_i, EC 2.3.1.129
   UDP-N-acetyl-alpha-D-glucosamine(2-) + an (3R)-3-hydroxymyristoyl-[acp] <-> UDP-3-O-[(3R)-3-hydroxytetradecanoyl]-N-acetyl-alpha-D-glucosamine + holo-[acyl-carrier protein]  (intracellular)
   Genes: MetaCyc_GC9J_2073_MONOMER

56. MNXR63989_i, EC 2.3.1.181
   an octanoyl-[acp] + lipoylprotein <-> a [lipoyl-carrier protein] N6-octanoyl-L-lysine + holo-[acyl-carrier protein]  (intracellular)

57. MNXR63877_i
   ATP + octanoate + lipoylprotein <-> diphosphate(3-) + AMP + a [lipoyl-carrier protein] N6-octanoyl-L-lysine  (intracellular)

58. MNXR63990_i, EC 2.8.1.8
   2 5'-deoxyadenosine + 2 L-methionine zwitterion + a [lipoyl-carrier protein] N6-lipoyl-L-lysine <-> 2 S-adenosyl-L-methionine + a [lipoyl-carrier protein] N6-octanoyl-L-lysine + 2 hydrogen sulfide  (intracellular)
   Genes: MetaCyc_GC9J_1518_MONOMER

59. MNXR57578_i, EC 4.1.99.19
   2 H(+) + 2-iminoacetate + 5'-deoxyadenosine + L-methionine zwitterion + 4-methylphenol + an oxidized electron acceptor <-> S-adenosyl-L-methionine + AH2 + L-tyrosine zwitterion  (intracellular)
   Genes: MetaCyc_GC9J_164_MONOMER

60. succinate:acceptor oxidoreductase (MNXR56677_i), EC 1.3.99.1
   AH2 + fumarate(2-) <-> succinate(2-) + an oxidized electron acceptor  (intracellular)
   Genes: PGN_RS02365 [PGN_0496] or PGN_RS02370 [PGN_0497] or PGN_RS02375 [PGN_0498] or MetaCyc_GC9J_518_MONOMER

61. MNXR62680_i, EC 1.3.99.-
   AH2 + (2E)-3-[(3aS,4S,5R,7aS)-5-hydroxy-7a-methyl-1-oxo-octahydro-1H-inden-4-yl]prop-2-enoyl-CoA <-> 5-hydroxy-3-[(3aS,4S,5R,7aS)-7a-methyl-1,5-dioxo-octahydro-1H-inden-4-yl]propanoyl-CoA + an oxidized electron acceptor  (intracellular)
   Genes: MetaCyc_GC9J_1206_MONOMER

62. MNXR22342_i, EC 1.1.1.145
   H(+) + NADPH + 3-[(3aS,4S,7aS)-7a-methyl-1,5-dioxo-octahydro-1H-inden-4-yl]propanoyl-CoA <-> 5-hydroxy-3-[(3aS,4S,5R,7aS)-7a-methyl-1,5-dioxo-octahydro-1H-inden-4-yl]propanoyl-CoA + NADP(+)  (intracellular)

63. MNXR64052_i, EC 1.1.1.100
   H(+) + a cis-delta7-3-oxo-C26:1-[acp] + NADPH <-> a cis-delta7-3-hydroxyC26:1-[acp] + NADP(+)  (intracellular)
   Genes: MetaCyc_GC9J_1413_MONOMER

64. MNXR64073_i, EC 1.1.1.100
   H(+) + a cis,cis-delta9,27-3-oxo-C46:2-[acp] + NADPH <-> a cis,cis-delta9,27-3-hydroxyC46:2-[acp] + NADP(+)  (intracellular)
   Genes: MetaCyc_GC9J_1413_MONOMER

65. MNXR64065_i, EC 1.1.1.100
   H(+) + a cis,cis-delta15,27-3-oxo-C46:2-[acp] + NADPH <-> a cis,cis-delta15,27-3-hydroxyC46:2-[acp] + NADP(+)  (intracellular)
   Genes: MetaCyc_GC9J_1413_MONOMER

66. MNXR64059_i, EC 1.1.1.100
   H(+) + a cis,cis-delta19,37-3-oxo-C56:2-[acp] + NADPH <-> a cis,cis-delta19,37-3-hydroxy-C56:2-[acp] + NADP(+)  (intracellular)
   Genes: MetaCyc_GC9J_1413_MONOMER

67. MNXR64051_i, EC 1.1.1.100
   H(+) + a cis-delta15-3-oxo-C34:1-[acp] + NADPH <-> a cis-delta15-3-hydroxyC34:1-[acp] + NADP(+)  (intracellular)
   Genes: MetaCyc_GC9J_1413_MONOMER

68. MNXR64039_i, EC 1.1.1.100
   H(+) + a cis-delta13-3-oxo-C32:1-[acp] + NADPH <-> a cis-delta13-3-hydroxyC32:1-[acp] + NADP(+)  (intracellular)
   Genes: MetaCyc_GC9J_1413_MONOMER

69. MNXR23888_i, EC 1.1.1.100
   H(+) + a 3-oxo-petroslinoyl-[acp] + NADPH <-> a (R)-3-hydroxypetroselinoyl-[acp] + NADP(+)  (intracellular)
   Genes: MetaCyc_GC9J_1413_MONOMER

70. MNXR19616_i, EC 1.1.1.100
   H(+) + NADPH + a 3-oxoacyl-[acp] <-> NADP(+) + a (3R)-3-hydroxyacyl-[acyl-carrier protein]  (intracellular)
   Genes: MetaCyc_GC9J_1413_MONOMER

71. MNXR19611_i, EC 4.2.1.59
   H2O + a trans-2-enoyl-[acyl-carrier protein] <-> a (3R)-3-hydroxyacyl-[acyl-carrier protein]  (intracellular)

72. MNXR21506_i, EC 1.1.1.100
   H(+) + a 3-oxo-glutaryl-[acp] methyl ester + NADPH <-> a 3R-hydroxyglutaryl-[acp] methyl ester + NADP(+)  (intracellular)

73. MNXR21507_i, EC 4.2.1.59
   a 3R-hydroxyglutaryl-[acp] methyl ester <-> an enoylglutaryl-[acp] methyl ester + H2O  (intracellular)

74. MNXR21508_i, EC 1.3.1.10
   H(+) + an enoylglutaryl-[acp] methyl ester + NADPH <-> a glutaryl-[acp] methyl ester + NADP(+)  (intracellular)

75. MNXR37413_i, EC 2.3.1.41
   a 3-oxo-pimelyl-[acp] methyl ester + CO(2) + holo-[acyl-carrier protein] <-> a glutaryl-[acp] methyl ester + a malonyl-[acp]  (intracellular)

76. MNXR62017_i, EC 2.3.1.39
   H(+) + holo-[acyl-carrier protein] + malonyl-CoA <-> CoA + a malonyl-[acp]  (intracellular)
   Genes: MetaCyc_GC9J_264_MONOMER

77. MNXR47463_i, EC 2.3.1.41
   CO(2) + an acetoacetyl-[acp] + holo-[acyl-carrier protein] <-> acetyl-[acyl-carrier protein] + a malonyl-[acp]  (intracellular)
   Genes: MetaCyc_GC9J_196_MONOMER

78. MNXR24531_i, EC 2.3.1.41
   CoA + CO(2) + a 3-oxo-behenoyl-[acp] <-> icosanoyl-CoA(4-) + a malonyl-[acp]  (intracellular)
   Genes: MetaCyc_GC9J_196_MONOMER

79. MNXR37931_i
   a cis-Δ3-decenoyl-[acp] + a malonyl-[acp] <-> a 3-oxo-cis-Δ5-dodecenoyl-[acp] + CO(2) + holo-[acyl-carrier protein]  (intracellular)
   Genes: MetaCyc_GC9J_196_MONOMER

80. MNXR37414_i, EC 2.3.1.47
   H(+) + a pimelyl-[acp] + L-alanine zwitterion <-> 8-amino-7-oxononanoic acid zwitterion + CO(2) + holo-[acyl-carrier protein]  (intracellular)
   Genes: MetaCyc_GC9J_967_MONOMER or MetaCyc_GC9J_1774_MONOMER

81. MNXR64069_i, EC 2.3.1.179
   a cis,cis-delta7,25-C44:2-[acp] + a malonyl-[acp] <-> a cis,cis-delta9,27-3-oxo-C46:2-[acp] + CO(2) + holo-[acyl-carrier protein]  (intracellular)
   Genes: MetaCyc_GC9J_1757_MONOMER

82. MNXR64082_i, EC 2.3.1.179
   a cis,cis-delta11,29-3-oxo-C48:2-[acp] + CO(2) + holo-[acyl-carrier protein] <-> a cis,cis-delta9,27-C46:2-[acp] + a malonyl-[acp]  (intracellular)
   Genes: MetaCyc_GC9J_1757_MONOMER

83. MNXR19386_i, EC 2.3.1.180
   CoA + CO(2) + an acetoacetyl-[acp] <-> acetyl-CoA(4-) + a malonyl-[acp]  (intracellular)
   Genes: MetaCyc_GC9J_196_MONOMER

84. MNXR64071_i, EC 2.3.1.179
   a malonyl-[acp] + a cis,cis-delta19-37-C56:2-[acp] <-> a cis,cis-delta21,39-3-oxo-C58:2-[acp] + CO(2) + holo-[acyl-carrier protein]  (intracellular)
   Genes: MetaCyc_GC9J_1757_MONOMER

85. MNXR64074_i, EC 1.1.1.100
   H(+) + a cis,cis-delta21,39-3-oxo-C58:2-[acp] + NADPH <-> a cis,cis-delta21,39-3-hydroxyC58:2-[acp] + NADP(+)  (intracellular)
   Genes: MetaCyc_GC9J_1413_MONOMER

86. MNXR62989_i, EC 1.1.1.100
   H(+) + NADPH + 3-oxo-docosapentaenoyl-CoA <-> NADP(+) + 3-hydroxy-docosapentaenoyl-CoA  (intracellular)
   Genes: MetaCyc_GC9J_1413_MONOMER

87. MNXR5632_i, EC 1.1.1.-, 1.1.1.42
   H(+) + oxalatosuccinate(3-) + NADPH <-> D-threo-isocitrate(3-) + NADP(+)  (intracellular)

88. MNXR444_i, EC 4.2.1.3
   H2O + cis-aconitate(3-) <-> D-threo-isocitrate(3-)  (intracellular)

89. MNXR3069_i, EC 1.1.1.42
   D-threo-isocitrate(3-) + NADP(+) <-> CO(2) + 2-oxoglutarate + NADPH  (intracellular)

90. 2-oxoglutarate:oxygen oxidoreductase (decarboxylating, ethylene-forming) (MNXR9562_i), EC 1.13.12.19
   2 H(+) + 2-oxoglutarate + dioxygen <-> 3 CO(2) + H2O + ethene  (intracellular)

91. MNXR62608_i, EC 4.1.1.32
   CO(2) + phosphoenolpyruvate + IDP <-> ITP(3-) + oxaloacetate  (intracellular)
   Genes: MetaCyc_GC9J_449_MONOMER

92. MNXR37177_i, EC 1.1.5.4
   a quinone + (S)-malate <-> a quinol + oxaloacetate  (intracellular)
   Genes: MetaCyc_GC9J_1934_MONOMER

93. MNXR6776_i, EC 4.1.1.31
   oxaloacetate + phosphate <-> bicarbonate + phosphoenolpyruvate  (intracellular)

94. MNXR20175_i, EC 6.3.4.14
   H(+) + a carboxylated-biotinylated [BCCP dimer] + ADP + phosphate <-> ATP + bicarbonate + a biotinylated [BCCP dimer]  (intracellular)

95. MNXR61852_i, EC 6.4.1.2
   H(+) + ADP + phosphate + malonyl-CoA <-> acetyl-CoA(4-) + ATP + bicarbonate  (intracellular)
   Genes: MetaCyc_GC9J_520_MONOMER

96. R07641 (MNXR1067_i), EC 6.3.4.16, 6.3.5.5
   2 H(+) + carbamoyl phosphate(2-) + 2 ADP + phosphate <-> NH4(+) + 2 ATP + bicarbonate  (intracellular)
   Genes: MetaCyc_GC9J_1492_MONOMER or MetaCyc_GC9J_1493_MONOMER

97. glycine:NAD+ oxidoreductase (deaminating) (MNXR7278_i), EC 1.4.1.1, 1.4.1.10
   H2O + glycine + NAD(+) <-> H(+) + NADH(2-) + NH4(+) + glyoxylate  (intracellular)
   Genes: MetaCyc_GC9J_1127_MONOMER

98. MNXR62931_i, EC 1.4.3.19
   H(+) + 2-iminoacetate + H2O <-> NH4(+) + glyoxylate  (intracellular)

99. MNXR22522_i
   2 H2O + acetyl-CoA(4-) <-> 5 H(+) + CoA + glyoxylate  (intracellular)

100. MNXR63351_i
   2 H(+) + H2O + dioxygen + 4-Imidazolone-5-propanoate <-> NH4(+) + formate + 4-oxoglutaramate  (intracellular)

101. Formyl-L-methionyl peptide amidohydrolase (MNXR7342_i), EC 3.5.1.88
   H2O + formyl-L-methionyl peptide <-> H(+) + formate + methionyl peptide  (intracellular)
   Genes: MetaCyc_GC9J_2128_MONOMER

102. MNXR22734_i, EC 6.3.4.3
   ADP + an N10-formyl-tetrahydrofolate + phosphate <-> a tetrahydrofolate-glutamate + ATP + formate  (intracellular)
   Genes: MetaCyc_GC9J_1145_MONOMER

103. MNXR22864_i
   H2O + formyl-isoglutamine <-> formate + L-isoglutamine  (intracellular)

104. glycinamide ribonucleotide transformylase (MNXR2552_i), EC 2.1.2.-
   H(+) + N(2)-formyl-N(1)-(5-phospho-D-ribosyl)glycinamide(2-) + ADP + phosphate <-> ATP + formate + N(1)-(5-phospho-D-ribosyl)glycinamide(1-)  (intracellular)
   Genes: MetaCyc_GC9J_1759_MONOMER

105. GTP 7,8-8,9-dihydrolase (MNXR2834_i), EC 3.5.4.16
   H2O + GTP <-> H(+) + formate + 7,8-dihydroneopterin 3'-triphosphate(4-)  (intracellular)
   Genes: MetaCyc_GC9J_690_MONOMER

106. R09094 (MNXR55423_i)
   H(+) + formate <-> CO(2) + H2  (intracellular)

107. MNXR55224_i, EC 2.5.1.74
   H(+) + 1,4-dihydroxy-2-naphthoate + all-trans-Octaprenyl diphosphate <-> diphosphate(3-) + CO(2) + 2-demethylmenaquinol-8  (intracellular)
   Genes: MetaCyc_GC9J_104_MONOMER or MetaCyc_GC9J_1310_MONOMER

108. MNXR710_i, EC 2.1.1.163
   H(+) + S-adenosyl-L-homocysteine + menaquinol-8 <-> S-adenosyl-L-methionine + 2-demethylmenaquinol-8  (intracellular)
   Genes: MetaCyc_GC9J_1005_MONOMER

109. MNXR49860_i, EC 2.8.1.-
   H(+) + S-adenosyl-L-homocysteine + 5'-deoxyadenosine + L-methionine zwitterion + an unsulfurated sulfur acceptor + 2-methylthio-N-6-isopentyl adenosine-37 tRNA <-> 2 S-adenosyl-L-methionine + N-6-isopentyl adenosine-37 tRNA + S-sulfanyl-[acceptor]  (intracellular)
   Genes: MetaCyc_GC9J_1380_MONOMER

110. MNXR49040_i, EC 2.8.1.6
   H(+) + biotin + 2 5'-deoxyadenosine + 2 L-methionine zwitterion + an unsulfurated sulfur acceptor <-> dethiobiotin(1-) + 2 S-adenosyl-L-methionine + S-sulfanyl-[acceptor]  (intracellular)
   Genes: MetaCyc_GC9J_140_MONOMER

111. MNXR49618_i
   an L-cysteine desulfurase + S-sulfanyl-[acceptor] <-> an [L-cysteine desulfurase]-S-sulfanyl-L-cysteine + a sulfur acceptor  (intracellular)
   Genes: MetaCyc_GC9J_370_MONOMER or MetaCyc_GC9J_1744_MONOMER

112. MNXR24160_i, EC 2.8.1.7
   L-cysteine zwitterion + an L-cysteine desulfurase <-> L-alanine zwitterion + an [L-cysteine desulfurase]-S-sulfanyl-L-cysteine  (intracellular)
   Genes: MetaCyc_GC9J_370_MONOMER or MetaCyc_GC9J_1744_MONOMER

113. MNXR22265_i
   AMP + an L-cysteine desulfurase + a thiocarboxy-adenylated-[ThiS-Protein] <-> an [L-cysteine desulfurase]-S-sulfanyl-L-cysteine + a carboxy-adenylated-[ThiS sulfur-carrier protein]  (intracellular)

114. MNXR24016_i
   a ThiI sulfur-carrier protein + AMP + a thiocarboxy-adenylated-[ThiS-Protein] <-> a [ThiI sulfur-carrier protein]-S-sulfanylcysteine + a carboxy-adenylated-[ThiS sulfur-carrier protein]  (intracellular)

115. MNXR49832_i, EC 2.8.1.7
   L-cysteine zwitterion + a [ThiI sulfur-carrier protein]-L-cysteine <-> a [ThiI sulfur-carrier protein]-S-sulfanylcysteine + L-alanine zwitterion  (intracellular)
   Genes: MetaCyc_GC9J_370_MONOMER or MetaCyc_GC9J_1744_MONOMER

116. MNXR62633_i, EC 2.8.1.7
   H(+) + L-cysteine zwitterion + a sulfur acceptor <-> L-alanine zwitterion + S-sulfanyl-[acceptor]  (intracellular)
   Genes: MetaCyc_GC9J_370_MONOMER or MetaCyc_GC9J_1744_MONOMER

117. MNXR24017_i, EC 2.7.7.73
   diphosphate(3-) + a carboxy-adenylated-[ThiS sulfur-carrier protein] <-> a ThiS sulfur-carrier protein + ATP  (intracellular)

118. MNXR24802_i, EC 2.8.1.10
   2-iminoacetate + 1-deoxy-D-xylulose 5-phosphate(2-) + a thiocarboxy-adenylated-[ThiS-Protein] <-> a ThiS sulfur-carrier protein + 2 H2O + (R,Z)- 2-(2-carboxy-4-methylthiazol-5(2H)-ylidene)ethyl phosphate  (intracellular)
   Genes: MetaCyc_GC9J_165_MONOMER

119. MNXR62641_i, EC 2.5.1.3
   2 H(+) + 2-Methyl-4-amino-5-hydroxymethylpyrimidine diphosphate + (R,Z)- 2-(2-carboxy-4-methylthiazol-5(2H)-ylidene)ethyl phosphate <-> diphosphate(3-) + CO(2) + thiamine(1+) monophosphate(2-)  (intracellular)
   Genes: MetaCyc_GC9J_166_MONOMER

120. MNXR63219_i
   H(+) + a 2(R)-hydroperoxy fatty acid <-> CO(2) + H2O + fatty aldehyde  (intracellular)

121. MNXR62640_i, EC 2.5.1.3
   2 H(+) + 2-Methyl-4-amino-5-hydroxymethylpyrimidine diphosphate + 2-(2-carboxy-4-methylthiazol-5-yl)ethyl phosphate <-> diphosphate(3-) + CO(2) + thiamine(1+) monophosphate(2-)  (intracellular)
   Genes: MetaCyc_GC9J_166_MONOMER

122. R03758 (MNXR731_i), EC 1.1.1.103
   2 H(+) + L-2-amino-3-oxobutanoate <-> ammonioacetone + CO(2)  (intracellular)

123. MNXR62231_i
   2-Hydroxymuconate semialdehyde + CO(2) <-> H(+) + H(+) + 2-hydroxy-5-carboxymuconate-6-semialdehyde  (intracellular)

124. MNXR21085_i
   H(+) + 2-hydroxy-5-carboxymuconate-6-semialdehyde <-> 3,4-dihydroxybenzoate + dioxygen  (intracellular)

125. MNXR26753_i, EC 1.10.3.9
   2 plastoquinol-9 + dioxygen <-> 2 plastoquinone-9 + 2 H2O + 4 hnu  (intracellular)

126. Plastoquinol:oxidized-plastocyanin oxidoreductase (MNXR60778_i), EC 1.10.9.1, 1.10.99.1
   2 H(+) + plastoquinol-9 + 2 an oxidized plastocyanin <-> 4 H(+) + plastoquinone-9 + 2 a reduced plastocyanin  (intracellular)

127. plastocyanin:ferredoxin oxidoreductase (light-dependent) (MNXR61180_i), EC 1.97.1.12
   reduced ferredoxin + an oxidized plastocyanin <-> oxidized ferredoxin + hnu + a reduced plastocyanin  (intracellular)

128. Ferredoxin:NADP+ oxidoreductase (MNXR2293_i), EC 1.18.1.2
   H(+) + 2 reduced ferredoxin + NADP(+) <-> 2 oxidized ferredoxin + NADPH  (intracellular)
   Genes: MetaCyc_GC9J_2035_MONOMER

129. 3-(indol-3-yl)pyruvate:ferredoxin oxidoreductase (decarboxylating,CoA-indole-acetylating) (MNXR8401_i), EC 1.2.7.8
   CO(2) + reduced ferredoxin + indol-3-ylacetyl-CoA(4-) <-> CoA + oxidized ferredoxin + 3-(indol-3-yl)pyruvate  (intracellular)
   Genes: MetaCyc_GC9J_734_MONOMER

130. MNXR61480_i, EC 1.2.7.3
   CO(2) + 2 reduced ferredoxin + succinyl-CoA <-> CoA + 2 oxidized ferredoxin + 2-oxoglutarate  (intracellular)
   Genes: MetaCyc_GC9J_1579_MONOMER

131. MNXR9564_i, EC 1.14.11.34
   H(+) + N(omega)-hydroxyarginine + CO(2) + succinate(2-) <-> 2-oxoglutarate + dioxygen + L-argininium(1+)  (intracellular)

132. MNXR19607_i, EC 1.2.4.2
   2 H(+) + a [2-oxoglutarate dehydrogenase E2 protein] N6-lipoyl-L-lysine + 2-oxoglutarate <-> a [2-oxoglutarate dehydrogenase E2 protein] N6-S-succinyldihydrolipoyl-L-lysine + CO(2)  (intracellular)

133. MNXR63852_i, EC 2.3.1.61
   H(+) + a [2-oxoglutarate dehydrogenase E2 protein] N6-dihydrolipoyl-L-lysine + succinyl-CoA <-> CoA + a [2-oxoglutarate dehydrogenase E2 protein] N6-S-succinyldihydrolipoyl-L-lysine  (intracellular)

134. MNXR64088_i, EC 2.3.1.179
   a cis,cis-delta5,17-C36:2-[acp] + a malonyl-[acp] <-> a cis,cis-delta7,19-3-oxo-C38:2-[acp] + CO(2) + holo-[acyl-carrier protein]  (intracellular)
   Genes: MetaCyc_GC9J_1757_MONOMER

135. MNXR64040_i, EC 1.1.1.100
   H(+) + a cis,cis-delta7,19-3-oxo-C38:2-[acp] + NADPH <-> a cis,cis-delta7,19-3-hydroxyC38:2-[acp] + NADP(+)  (intracellular)
   Genes: MetaCyc_GC9J_1413_MONOMER

136. MNXR17110_i, EC 1.-.-.-
   H(+) + GDP-4-dehydro-6-L-deoxygalactose + NADPH <-> GDP-beta-L-fucose(2-) + NADP(+)  (intracellular)
   Genes: MetaCyc_GC9J_1112_MONOMER

137. MNXR32099_i, EC 1.3.1.54
   H(+) + NADPH + precorrin-6A <-> NADP(+) + precorrin-6B  (intracellular)
   Genes: MetaCyc_GC9J_328_MONOMER

138. 3-succinoylsemialdehyde-pyridine dehydrogenase (MNXR61357_i), EC 1.2.1.83
   2 H(+) + NADPH + 4-oxo-4-(pyridin-3-yl)butanoate <-> 4-oxo-4-(pyridin-3-yl)butanal + H2O + NADP(+)  (intracellular)

139. pesudooxynicotine oxidase (MNXR61355_i), EC 1.4.3.24
   H2O + dioxygen + pseudooxynicotine <-> 4-oxo-4-(pyridin-3-yl)butanal + hydrogen peroxide + methylammonium  (intracellular)

140. RXN-14014
   (4S)-4-hydroxy-2,3,4,5-tetrahydro-(2S)-dipicolinate + NADPH + H(+) <-> (S)-2,3,4,5-tetrahydrodipicolinate(2-) + NADP(+) + H2O  (intracellular)
   Genes: MetaCyc_GC9J_2001_MONOMER

141. NADPH2:quinone oxidoreductase (MNXR35716_i), EC 1.6.5.5
   a quinone + NADPH <-> NADP(+) + semiquinone  (intracellular)
   Genes: MetaCyc_GC9J_1803_MONOMER

142. MNXR49847_i, EC 1.6.5.10
   H(+) + an electron-transfer-related quinone + NADPH <-> NADP(+) + an electron-transfer-related quinol  (intracellular)
   Genes: MetaCyc_GC9J_1803_MONOMER

143. MNXR49865_i, EC 1.1.5.3
   glycerone phosphate + an electron-transfer-related quinol <-> an electron-transfer-related quinone + sn-glycerol 3-phosphate(2-)  (intracellular)
   Genes: MetaCyc_GC9J_1190_MONOMER

144. MNXR49244_i, EC 1.1.5.-
   pyruvate + an electron-transfer-related quinol <-> an electron-transfer-related quinone + (R)-lactate  (intracellular)

145. (R)-2-hydroxy-acid:acceptor 2-oxidoreductase (MNXR56597_i), EC 1.1.99.6
   pyruvate + AH2 <-> (R)-lactate + an oxidized electron acceptor  (intracellular)
   Genes: MetaCyc_GC9J_131_MONOMER